Cysteine Metabolism in an organism or community that the file does not name
Subsystem of E_coli_E2348_69 (behzadk/ParaGEM), a genome-scale metabolic model of an organism or community that the file does not name. It holds 13 reactions and 31 genes.
The model file names no subsystems; reactions are grouped by the subsystem or pathway that their identifiers have in BiGG, VMH, KEGG or MetaCyc, so a group may be only a fragment of its pathway.

- Cys-Gly + H2O → L-Cysteine + Glycine in the cytosol. Alanyl aminopeptidase (cys-gly) (EC 3.4.13.18), encoded by CAS07778_1 or CAS08473_1 or CAS10354_1 or CAS10361_1 or CAS12132_1.
- L-Cysteine + H2O → Hydrogen sulfide + Ammonium + Pyruvate in the cytosol. Cysteine Desulfhydrase (EC 4.4.1.8), encoded by CAS10842_1 or CAS11567_1.
- O-Acetyl-L-serine + Hydrogen sulfide → Acetate + L-Cysteine + H+ in the cytosol. Cysteine synthase (EC 2.5.1.65), encoded by CAS10148_1 or CAS10154_1.
- L-Cysteine → L-Alanine + Sulfur in the cytosol. Cysteine desulfurase, encoded by CAS10361_1.
- D-Cysteine + H2O → Hydrogen sulfide + Ammonium + Pyruvate in the cytosol. D-cysteine desulfhydrase (EC 4.4.1.15), encoded by CAS09585_1 or CAS09587_1.
- ATP + GTP + H2O + Sulfate → Adenosine 5'-phosphosulfate + GDP + Phosphate + Diphosphate in the cytosol. Sulfate adenyltransferase (EC 2.7.7.4), encoded by CAS11136_1 or (CAS10569_1 and CAS10570_1) or (CAS10570_1 and CAS12220_1).
- Adenosine 5'-phosphosulfate + ATP → ADP + H+ + 3'-Phosphoadenylyl sulfate in the cytosol. Adenylyl-sulfate kinase (EC 2.7.1.25), encoded by CAS09750_1 or CAS10568_1.
- 3'-Phosphoadenylyl sulfate + Reduced thioredoxin → 2 H+ + Adenosine 3',5'-bisphosphate + Sulfite + Oxidized thioredoxin in the cytosol. Phosphoadenylyl-sulfate reductase (thioredoxin) (EC 1.8.4.8), encoded by CAS07979_1 or CAS10573_1 or (CAS07979_1 and CAS10573_1) or (CAS10407_1 and CAS10573_1) or (CAS10573_1 and CAS11629_1).
- H2O + Adenosine 3',5'-bisphosphate → AMP + Phosphate in the cytosol. 3',5'-bisphosphate nucleotidase (EC 3.1.3.7), encoded by CAS12093_1.
- 5 H+ + 3 NADPH + Sulfite → 3 H2O + Hydrogen sulfide + 3 NADP+ in the cytosol. Sulfite reductase  NADPH2 (EC 1.8.1.2), encoded by CAS11600_1 or (CAS10574_1 and CAS10575_1).
- Glutaredoxin (reduced) + 3'-Phosphoadenylyl sulfate → Glutaredoxin (oxidized) + 2 H+ + Adenosine 3',5'-bisphosphate + Sulfite in the cytosol. Phosphoadenylyl-sulfate reductase (glutaredoxin) (EC 1.8.4.8), encoded by CAS10573_1 or (CAS08394_1 and CAS10573_1) or (CAS08702_1 and CAS10573_1) or (CAS09288_1 and CAS10573_1) or (CAS10573_1 and CAS11407_1).
- Acetyl-CoA + L-Serine ⇌ O-Acetyl-L-serine + CoA in the cytosol. Serine O-acetyltransferase (EC 2.3.1.30), encoded by CAS11404_1.
- O-Acetyl-L-serine + Thiosulfate → Acetate + S-Sulfo-L-cysteine in the cytosol. O-acetyl-L-serine sulfhydrylase (EC 2.5.1.47), encoded by CAS09603_1 or CAS10154_1.